filtered-Reactions.tbl (DriesClose/Validation-PaRMMoSaHN): adenine and adenosine salvage I
Organism: an organism or community that the file does not name
15 reactions and 3 genes.

1. Adenosine:phosphate alpha-D-ribosyltransferase (rxn01138_c0), EC 2.4.2.1
   Phosphate + Adenosine <-> Adenine + Ribose 1-phosphate  (cytosol)
   Genes: KMAKEL_05730

2. AMP:diphosphate phospho-D-ribosyltransferase (rxn00139_c0), EC 2.4.2.7
   PRPP + Adenine -> H+ + AMP + PPi  (cytosol)
   Genes: KMAKEL_17280

3. Deoxyadenosine:orthophosphate ribosyltransferase (rxn01859_c0), EC 2.4.2.1
   Phosphate + Deoxyadenosine <-> Adenine + deoxyribose-1-phosphate  (cytosol)
   Genes: KMAKEL_05730

4. Deoxyguanosine:orthophosphate ribosyltransferase (rxn01446_c0), EC 2.4.2.1
   Phosphate + Deoxyguanosine <-> Guanine + deoxyribose-1-phosphate  (cytosol)
   Genes: KMAKEL_05730

5. GMP:diphosphate 5-phospho-alpha-D-ribosyltransferase (rxn00915_c0), EC 2.4.2.22
   PRPP + Guanine -> H+ + PPi + GMP  (cytosol)
   Genes: KMAKEL_14750 or KMAKEL_17280

6. guanosine:phosphate alpha-D-ribosyltransferase (rxn01548_c0), EC 2.4.2.1
   Phosphate + Guanosine <-> Ribose 1-phosphate + Guanine  (cytosol)
   Genes: KMAKEL_05730

7. inosine:phosphate alpha-D-ribosyltransferase (rxn01358_c0), EC 2.4.2.1
   Phosphate + Inosine <-> Ribose 1-phosphate + HYXN  (cytosol)
   Genes: KMAKEL_05730

8. Deoxyinosine:orthophosphate ribosyltransferase (rxn01985_c0), EC 2.4.2.1
   Phosphate + Deoxyinosine <-> HYXN + deoxyribose-1-phosphate  (cytosol)
   Genes: KMAKEL_05730

9. deoxyuridine:orthophosphate 2-deoxy-D-ribosyltransferase (rxn01799_c0), EC 2.4.2.1
   Phosphate + Deoxyuridine <-> Uracil + deoxyribose-1-phosphate  (cytosol)
   Genes: KMAKEL_05730

10. purine-nucleoside:phosphate ribosyltransferase (rxn01684_c0), EC 2.4.2.1
   Phosphate + Nebularine <-> Ribose 1-phosphate + Purine  (cytosol)
   Genes: KMAKEL_05730

11. N-Ribosylnicotinamide:orthophosphate ribosyltransferase (rxn01646_c0), EC 2.4.2.1
   Phosphate + N-Ribosylnicotinamide -> H+ + Ribose 1-phosphate + Nicotinamide  (cytosol)
   Genes: KMAKEL_05730

12. Nicotinate D-ribonucleoside:orthophosphate ribosyltransferase (rxn01647_c0), EC 2.4.2.1
   Phosphate + Nicotinate D-ribonucleoside -> H+ + Ribose 1-phosphate + Niacin  (cytosol)
   Genes: KMAKEL_05730

13. Xanthosine:orthophosphate ribosyltransferase (rxn01649_c0), EC 2.4.2.1
   Phosphate + Xanthosine -> Ribose 1-phosphate + XAN  (cytosol)
   Genes: KMAKEL_05730

14. 1-(5'-Phosphoribosyl)-5-amino-4-imidazolecarboxamide:pyrophosphate phosphoribosyltransferase (rxn03039_c0), EC 2.4.2.7
   PRPP + 5-Amino-4-imidazolecarboxyamide -> H+ + PPi + AICAR  (cytosol)
   Genes: KMAKEL_17280

15. adenine phosphoribosyltransferase (rxn12778_c0), EC 2.4.2.7
   H+ + PPi + AICAR <-> PRPP + C04051  (cytosol)
   Genes: KMAKEL_17280